Transport, solvent extrusion in an organism or community that the file does not name
Subsystem of SRR9220252.asm1 (Gibbons-Lab/2021_microbiome_course_data), a genome-scale metabolic model of an organism or community that the file does not name. It holds 4 reactions and 2 genes.
The model file names no subsystems; reactions are grouped by the subsystem or pathway that their identifiers have in BiGG, VMH, KEGG or MetaCyc, so a group may be only a fragment of its pathway.

- ATP [cytosol] + Chloramphenicol [cytosol] + H2O [cytosol] -> ADP [cytosol] + Chloramphenicol [extracellular space] + H+ [cytosol] + Phosphate [cytosol]. Chloramphenicol extrusion via ABC system, encoded by k141_74_45.
- Formaldehyde [cytosol] + H+ [periplasm] -> Formaldehyde [periplasm] + H+ [cytosol]. Formaldehyde extrusion  pp, encoded by k141_28_9.
- H+ [periplasm] + Indole 3 acetate [cytosol] -> H+ [cytosol] + Indole 3 acetate [periplasm]. Indole 3 acetic acid export  periplasm, no gene assigned.
- ATP [cytosol] + H2O [cytosol] + Phenylethyl alcohol [cytosol] -> ADP [cytosol] + H+ [cytosol] + Phenylethyl alcohol [extracellular space] + Phosphate [cytosol]. Phenylethanol extrusiont via ABC system, encoded by k141_74_45.